One subsystem of 1249650.3 (emmamglass/Bacterial_Pathogens_GENRE_Database), a genome-scale metabolic model of Ehrlichia chaffeensis str. West Paces: 3 reactions and 2 genes.
The model file names no subsystems; reactions are grouped by the subsystem or pathway that their identifiers have in BiGG, VMH, KEGG or MetaCyc, so a group may be only a fragment of its pathway.
Identifiers like ech:ECH_0832 are KEGG genes, often of other species, which seem to stand in for this genome's matching genes.

- 2-Oxoadipate + Lipoamide ⇌ S-Glutaryldihydrolipoamide-E + CO2 in the cytosol. 2-Oxoglutarate Dehydrogenase E1 Component, Putative / Oxoglutarate Decarboxylase, Putative / Alpha-Ketoglutaric Dehydrogenase, Putative (EC 1.2.4.2), encoded by ech:ECH_0832.
- Glutaryl-CoA + Dihydrolipoamide ⇌ CoA + H+ + S-Glutaryldihydrolipoamide-E in the cytosol. 2-oxoacid dehydrogenase family protein (EC 2.3.1.61), encoded by ech:ECH_1065.
- L-Lysine + H+ → Cadaverine + CO2 in the cytosol. L-Lysine Carboxy-Lyase (Cadaverine-Forming) (EC 4.1.1.18), no gene assigned.

Subsystem: Lysine degradation